Result_E_coli_K12_iJO1366 (ankueken/SCC): Cysteine Metabolism
Organism: Escherichia coli str. K-12 substr. MG1655
13 reactions and 25 genes.

1. alanyl aminopeptidase (cys-gly), EC 3.4.11.2
   Cys-Gly + H2O -> L-Cysteine + Glycine  (cytosol)
   Genes: pepD or pepN or pepA or pepB

2. Cysteine Desulfhydrase, EC 4.1.99.1
   L-Cysteine + H2O -> Hydrogen sulfide + Ammonium + Pyruvate  (cytosol)
   Genes: tnaA or metC

3. cysteine synthase, EC 2.5.1.47, 2.5.1.65
   O-Acetyl-L-serine + Hydrogen sulfide -> Acetate + L-Cysteine + H+  (cytosol)
   Genes: cysK or cysM

4. D-cysteine desulfhydrase, EC 4.4.1.15
   D-Cysteine + H2O -> Hydrogen sulfide + Ammonium + Pyruvate  (cytosol)
   Genes: dcyD

5. L-cysteine sulfinic acid desulfurase, EC 4.1.1.12
   3-Sulfino-L-alanine + 2 H+ -> L-Alanine + sulfur dioxide  (cytosol)
   Genes: csdA

6. 3-mercaptopyruvate sulfurtransferase, EC 2.8.1.2
   Hydrogen cyanide + Mercaptopyruvate -> H+ + Pyruvate + Thiocyanate  (cytosol)
   Genes: sseA

7. Sulfate adenyltransferase, EC 2.7.7.4
   ATP + GTP + H2O + Sulfate -> Adenosine 5'-phosphosulfate + GDP + Phosphate + Diphosphate  (cytosol)
   Genes: cysN and cysD

8. adenylyl-sulfate kinase, EC 2.7.1.25
   Adenosine 5'-phosphosulfate + ATP -> ADP + H+ + 3'-Phosphoadenylyl sulfate  (cytosol)
   Genes: cysC

9. phosphoadenylyl-sulfate reductase (thioredoxin), EC 1.8.4.8
   3'-Phosphoadenylyl sulfate + Reduced thioredoxin -> 2 H+ + Adenosine 3',5'-bisphosphate + Sulfite + Oxidized thioredoxin  (cytosol)
   Genes: (cysH and trxC) or (cysH and trxA)

10. 3',5'-bisphosphate nucleotidase, EC 3.1.3.7
   H2O + Adenosine 3',5'-bisphosphate -> AMP + Phosphate  (cytosol)
   Genes: cysQ

11. sulfite reductase (NADPH2), EC 1.8.2.2
   5 H+ + 3 NADPH + Sulfite -> 3 H2O + Hydrogen sulfide + 3 NADP+  (cytosol)
   Genes: cysI and cysJ

12. phosphoadenylyl-sulfate reductase (glutaredoxin), EC 1.8.4.8
   glutaredoxin (reduced) + 3'-Phosphoadenylyl sulfate -> glutaredoxin (oxidized) + 2 H+ + Adenosine 3',5'-bisphosphate + Sulfite  (cytosol)
   Genes: (cysH and grxA) or (cysH and grxB) or (cysH and grxD) or (cysH and grxC)

13. serine O-acetyltransferase, EC 2.3.1.30
   Acetyl-CoA + L-Serine <-> O-Acetyl-L-serine + CoA  (cytosol)
   Genes: cysE

Genes: cysC, pepD, pepN, pepA, pepB, cysQ, dcyD, tnaA, metC, cysK, cysM, csdA, sseA, cysH, trxC, trxA, grxA, grxB, grxD, grxC, cysN, cysD, cysE, cysI, cysJ